Cardiolipin Biosynthesis CL(18:2(9Z,12Z)/18:1(9Z)/22:5(7Z,10Z,13Z,16Z,19Z)/18:1(9Z)) (SMP0071280, PW072296)

Organism: Mus musculus
Category: Metabolic
Propagated by homology from PW030261

Description
Cardiolipin (CL) is an important component of the inner mitochondrial membrane where it constitutes about 20% of the total lipid composition. It is essential for the optimal function of numerous enzymes that are involved in mitochondrial energy metabolism (Wikipedia). Cardiolipin biosynthesis occurs mainly in the mitochondria, but there also exists an alternative synthesis route for CDP-diacylglycerol that takes place in the endoplasmic reticulum. This second route may supplement this pathway. All membrane-localized enzymes are coloured dark green in the image. First, dihydroxyacetone phosphate (or glycerone phosphate) from glycolysis is used by the cytosolic enzyme glycerol-3-phosphate dehydrogenase [NAD(+)] to synthesize sn-glycerol 3-phosphate. Second, the mitochondrial outer membrane enzyme glycerol-3-phosphate acyltransferase esterifies an acyl-group to the sn-1 position of sn-glycerol 3-phosphate to form 1-acyl-sn-glycerol 3-phosphate (lysophosphatidic acid or LPA). Third, the enzyme 1-acyl-sn-glycerol-3-phosphate acyltransferase converts LPA into phosphatidic acid (PA or 1,2-diacyl-sn-glycerol 3-phosphate) by esterifying an acyl-group to the sn-2 position of the glycerol backbone. PA is then transferred to the inner mitochondrial membrane to continue cardiolipin synthesis. Fourth, magnesium-dependent phosphatidate cytidylyltransferase catalyzes the conversion of PA into CDP-diacylglycerol. Fifth, CDP-diacylglycerol--glycerol-3-phosphate 3-phosphatidyltransferase synthesizes phosphatidylglycerophosphate (PGP). Sixth, phosphatidylglycerophosphatase and protein-tyrosine phosphatase dephosphorylates PGP to form phosphatidylglycerol (PG). Last, cardiolipin synthase catalyzes the synthesis of cardiolipin by transferring a phosphatidyl group from a second CDP-diacylglycerol to PG. It requires a divalent metal cation cofactor.

Reactions and transport
1. NADH + Dihydroxyacetone phosphate + Hydrogen Ion => NAD + Glycerol 3-phosphate; catalyst: Glycerol-3-phosphate dehydrogenase [NAD(+)], cytoplasmic (Gpd1)
2. Linoleoyl-CoA + Glycerol 3-phosphate => Coenzyme A + LPA(18:2(9Z,12Z)/0:0); catalyst: Glycerol-3-phosphate acyltransferase 1, mitochondrial (Gpam)
3. Oleoyl-CoA + LPA(18:2(9Z,12Z)/0:0) => Coenzyme A + PA(18:2(9Z,12Z)/18:1(9Z)); catalyst: 1-acyl-sn-glycerol-3-phosphate acyltransferase epsilon (Agpat5)
4. Transport: PA(18:2(9Z,12Z)/18:1(9Z)) [Mitochondrial Outer Membrane] => PA(18:2(9Z,12Z)/18:1(9Z)) [Mitochondrial Inner Membrane]
5. Cytidine triphosphate + PA(18:2(9Z,12Z)/18:1(9Z)) => CDP-DG(18:2(9Z,12Z)/18:1(9Z)) + Pyrophosphate; catalyst: Phosphatidate cytidylyltransferase 2 (Cds2); EC 2.7.7.41
6. CDP-DG(18:2(9Z,12Z)/18:1(9Z)) + Glycerol 3-phosphate => Cytidine monophosphate + PGP(18:2(9Z,12Z)/18:1(9Z)); catalyst: CDP-diacylglycerol--glycerol-3-phosphate 3-phosphatidyltransferase, mitochondrial (Pgs1); EC 2.7.8.5
7. Water + PGP(18:2(9Z,12Z)/18:1(9Z)) => PG(18:2(9Z,12Z)/18:1(9Z)) + Phosphate; catalyst: Phosphatidylglycerophosphatase and protein-tyrosine phosphatase 1 (Ptpmt1)
8. PG(18:2(9Z,12Z)/18:1(9Z)) + CDP-DG(22:5(7Z,10Z,13Z,16Z,19Z)/18:1(9Z)) => Cytidine monophosphate + CL(18:2(9Z,12Z)/18:1(9Z)/22:5(7Z,10Z,13Z,16Z,19Z)/18:1(9Z)); catalyst: Cardiolipin synthase (CMP-forming) (Crls1)

Linked pathways
Glycolysis via Dihydroxyacetone phosphate

Proteins
Glycerol-3-phosphate acyltransferase 1, mitochondrial (Gpam, Q61586); Phosphatidylglycerophosphatase and protein-tyrosine phosphatase 1 (Ptpmt1, Q66GT5); CDP-diacylglycerol--glycerol-3-phosphate 3-phosphatidyltransferase, mitochondrial (Pgs1, Q8BHF7); Phosphatidate cytidylyltransferase 2 (Cds2, Q99L43); 1-acyl-sn-glycerol-3-phosphate acyltransferase epsilon (Agpat5, Q9D1E8); Cardiolipin synthase (CMP-forming) (Crls1, Q80ZM8); Glycerol-3-phosphate dehydrogenase [NAD(+)], cytoplasmic (Gpd1, P13707)

Metabolites
CDP-DG(18:2(9Z,12Z)/18:1(9Z)); CDP-DG(22:5(7Z,10Z,13Z,16Z,19Z)/18:1(9Z)); CL(18:2(9Z,12Z)/18:1(9Z)/22:5(7Z,10Z,13Z,16Z,19Z)/18:1(9Z)); Coenzyme A; Cytidine monophosphate; Cytidine triphosphate; Dihydroxyacetone phosphate; Glycerol 3-phosphate; Hydrogen Ion; LPA(18:2(9Z,12Z)/0:0); Linoleoyl-CoA; NAD; NADH; Oleoyl-CoA; PA(18:2(9Z,12Z)/18:1(9Z)); PG(18:2(9Z,12Z)/18:1(9Z)); PGP(18:2(9Z,12Z)/18:1(9Z)); Phosphate; Pyrophosphate; Water

References
PMID 22409430